Cardiolipin Biosynthesis CL(22:6(4Z,7Z,10Z,13Z,16Z,19Z)/14:0/18:0/20:5(5Z,8Z,11Z,14Z,17Z)) (SMP0229989)

Organism: Homo sapiens
Category: Metabolite Pathway / Metabolic

Description
Cardiolipin (CL) is an important component of the inner mitochondrial membrane where it constitutes about 20% of the total lipid composition. It is essential for the optimal function of numerous enzymes that are involved in mitochondrial energy metabolism (Wikipedia). Cardiolipin biosynthesis occurs mainly in the mitochondria, but there also exists an alternative synthesis route for CDP-diacylglycerol that takes place in the endoplasmic reticulum. This second route may supplement this pathway. All membrane-localized enzymes are coloured dark green in the image. First, dihydroxyacetone phosphate (or glycerone phosphate) from glycolysis is used by the cytosolic enzyme glycerol-3-phosphate dehydrogenase [NAD(+)] to synthesize sn-glycerol 3-phosphate. Second, the mitochondrial outer membrane enzyme glycerol-3-phosphate acyltransferase esterifies an acyl-group to the sn-1 position of sn-glycerol 3-phosphate to form 1-acyl-sn-glycerol 3-phosphate (lysophosphatidic acid or LPA). Third, the enzyme 1-acyl-sn-glycerol-3-phosphate acyltransferase converts LPA into phosphatidic acid (PA or 1,2-diacyl-sn-glycerol 3-phosphate) by esterifying an acyl-group to the sn-2 position of the glycerol backbone. PA is then transferred to the inner mitochondrial membrane to continue cardiolipin synthesis. Fourth, magnesium-dependent phosphatidate cytidylyltransferase catalyzes the conversion of PA into CDP-diacylglycerol. Fifth, CDP-diacylglycerol--glycerol-3-phosphate 3-phosphatidyltransferase synthesizes phosphatidylglycerophosphate (PGP). Sixth, phosphatidylglycerophosphatase and protein-tyrosine phosphatase dephosphorylates PGP to form phosphatidylglycerol (PG). Last, cardiolipin synthase catalyzes the synthesis of cardiolipin by transferring a phosphatidyl group from a second CDP-diacylglycerol to PG. It requires a divalent metal cation cofactor.

Proteins
Glycerol-3-phosphate dehydrogenase [NAD(+)], cytoplasmic (GPD1, P21695); 1-Acyl-sn-glycerol-3-phosphate acyltransferase epsilon (AGPAT5, Q9NUQ2); Phosphatidate cytidylyltransferase 2 (CDS2, O95674); CDP-diacylglycerol--glycerol-3-phosphate 3-phosphatidyltransferase, mitochondrial (PGS1, Q32NB8); Phosphatidylglycerophosphatase and protein-tyrosine phosphatase 1 (PTPMT1, Q8WUK0); Cardiolipin synthase (CRLS1, Q9UJA2); Glycerol-3-phosphate acyltransferase

Genes in the diagram
GPAM

Metabolites
CDP-DG(18:0/20:5(5Z,8Z,11Z,14Z,17Z)); Coenzyme A; Cytidine monophosphate; Cytidine triphosphate; Dihydroxyacetone phosphate; Docosahexaenoyl-CoA; Glycerol 3-phosphate; Hydrogen Ion; LysoPA(22:6(4Z,7Z,10Z,13Z,16Z,19Z)/0:0); NAD; NADH; PA(22:6(4Z,7Z,10Z,13Z,16Z,19Z)/14:0); PG(16:0/16:0); Phosphate; Pyrophosphate; Tetradecanoyl-CoA ; Water

Reactions among these elements
1. Dihydroxyacetone phosphate + NADH => Glycerol 3-phosphate + NAD; enzyme: Glycerol-3-phosphate dehydrogenase [NAD(+)], cytoplasmic (GPD1)
2. Docosahexaenoyl-CoA + Glycerol 3-phosphate => Coenzyme A + LysoPA(22:6(4Z,7Z,10Z,13Z,16Z,19Z)/0:0); enzyme: Glycerol-3-phosphate acyltransferase (GPAM)

References
PMID 16678169, PMID 21173190, PMID 22409430, PMID 18238778, PMID 16460752, PMID 24549054, PMID 7772607, PMID 14702039, PMID 17974005